One subsystem of AGORA2 Staphylococcus aureus M0330, a genome-scale metabolic model of Staphylococcus aureus M0330, version 2.01: 9 reactions and 6 genes.

1. 6-phospho-beta-galactosidase, EC 3.2.1.85
   Water + Lactose 6-phosphate <-> 6-Phospho-D-galactose + D-glucose  (cytosol)

2. 6-phospho-beta-galactosidase, EC 3.2.1.85
   Water + Lactose 6-phosphate <-> 6-Phospho-D-galactose + beta D-glucose  (cytosol)
   Genes: SYM_RS04710
   MetaNetX MNXR59466

3. galactose-6-phosphate isomerase, EC 5.3.1.26
   6-Phospho-D-galactose <-> D-Tagatose 6-phosphate  (cytosol)
   MetaNetX MNXR55526

4. Galactitol-1-phosphate dehydrogenase, EC 1.1.1.251
   Galactitol 1-phosphate + Nicotinamide adenine dinucleotide <-> proton + Nicotinamide adenine dinucleotide - reduced + D-Tagatose 6-phosphate  (cytosol)
   Genes: SYM_RS08425
   MetaNetX MNXR2713

5. Galactokinase, EC 2.7.1.6
   ATP + D-Galactose -> ADP + D-galactopyranose 1-phosphate + proton  (cytosol)
   MetaNetX MNXR32659

6. UDPglucose-Hexose-1-Phosphate Uridylyltransferase, EC 2.7.7.12
   D-galactopyranose 1-phosphate + UDPglucose <-> D-Glucose 1-phosphate + UDP-D-galactose(2-)  (cytosol)
   KEGG R00955; MetaNetX MNXR105090

7. UTP-Glucose-1-Phosphate Uridylyltransferase, EC 2.7.7.9
   D-Glucose 1-phosphate + proton + UTP <-> Diphosphate + UDPglucose  (cytosol)
   Genes: SYM_RS06220
   MetaNetX MNXR69105

8. UDPglucose 4-Epimerase, EC 5.1.3.2
   UDPglucose <-> UDP-D-galactose(2-)  (cytosol)
   Genes: SYM_RS07830 or SYM_RS08005
   KEGG R00291; MetaNetX MNXR105057

9. Tagatose-bisphosphate aldolase, EC 4.1.2.40
   D-Tagatose 1,6-biphosphate <-> Dihydroxyacetone phosphate + Glyceraldehyde 3-phosphate  (cytosol)
   Genes: SYM_RS04725
   MetaNetX MNXR51075

Genes: SYM_RS04710, SYM_RS06220, SYM_RS08425, SYM_RS04725, SYM_RS07830, SYM_RS08005

Subsystem: Galactose metabolism